Transport, extracellular in Enterococcus faecium 9731349 1
Subsystem of AGORA2 Enterococcus faecium 9731349 1, a genome-scale metabolic model of Enterococcus faecium 9731349 1, version 2.01. It holds 150 reactions and 170 genes.

1. 1,2 diacylglycerol transport (extracellular to cytoplasm, n-C18:0) (12DGR180ti)
   1,2-Diacyl-sn-glycerol (dioctadecanoyl, n-C18:0) [extracellular space] => 1,2-Diacyl-sn-glycerol (dioctadecanoyl, n-C18:0) [cytosol]

2. 1,5-Diaminopentane (cadaverine) export (15DAPt)
   1,5-Diaminopentane [cytosol] => 1,5-Diaminopentane [extracellular space]

3. 2-Oxobutanoate transport via proton symport, reversible (2OBUTt2r)
   2-Oxobutanoate [extracellular space] + H+ [extracellular space] <=> 2-Oxobutanoate [cytosol] + H+ [cytosol]

4. Acetaldehyde Reversible Transport (ACALDt)
   Acetaldehyde [extracellular space] <=> Acetaldehyde [cytosol]

5. N-acetylglucosamine transport via proton symport irreversible (ACGAMt2)
   N-acetyl-D-glucosamine [extracellular space] + H+ [extracellular space] => N-acetyl-D-glucosamine [cytosol] + H+ [cytosol]

6. N-Acetyl-D-glucosamine transport via PEP:Pyr PTS (ACGApts), EC 2.7.1.69
   N-acetyl-D-glucosamine [extracellular space] + Phosphoenolpyruvate [cytosol] => N-acetyl-D-glucosamine 6-phosphate(2-) [cytosol] + Pyruvate [cytosol]
   Genes: unknown gene and SGC_RS11360 and SGC_RS11360 and SGC_RS15710

7. R acetoin diffusion (ACTNdiff)
   (R)-Acetoin [extracellular space] <=> (R)-Acetoin [cytosol]

8. acetate transporter (ACtr)
   Acetate [extracellular space] <=> Acetate [cytosol]

9. Adenosine Transport Cnt3 (ADNCNT3tc)
   Adenosine [extracellular space] + H+ [extracellular space] <=> Adenosine [cytosol] + H+ [cytosol]

10. Adenosylcobalamin transport via ABC system (ADOCBLabc)
   Adenosylcobalamin [extracellular space] + ATP [cytosol] + H2O [cytosol] => Adenosylcobalamin [cytosol] + ADP [cytosol] + H+ [cytosol] + phosphate [cytosol]
   Genes: 1157431.3.1200_58.peg

11. L-alanyl-L-aspartate transport via ABC system (ALAASPabc)
   L-alanyl-L-aspartate [extracellular space] + ATP [cytosol] + H2O [cytosol] => ADP [cytosol] + L-alanyl-L-aspartate [cytosol] + H+ [cytosol] + phosphate [cytosol]
   Genes: (SGC_RS08780 or SGC_RS03930) or (SGC_RS08770 or SGC_RS03940) or (SGC_RS03925 or SGC_RS08775) or (SGC_RS08755 or SGC_RS03945)

12. L-alanyl-L-glutamine transport via ABC system (ALAGLNabc)
   L-alanyl-L-glutamine [extracellular space] + ATP [cytosol] + H2O [cytosol] => ADP [cytosol] + L-alanyl-L-glutamine [cytosol] + H+ [cytosol] + phosphate [cytosol]
   Genes: (SGC_RS03930 or SGC_RS08780) or (SGC_RS03940 or SGC_RS08770) or (SGC_RS08775 or SGC_RS03925) or (SGC_RS08755 or SGC_RS03945)

13. L-alanyl-L-glutamate transport via ABC system (ALAGLUabc)
   L-alanyl-L-glutamate [extracellular space] + ATP [cytosol] + H2O [cytosol] => ADP [cytosol] + L-alanyl-L-glutamate [cytosol] + H+ [cytosol] + phosphate [cytosol]
   Genes: (SGC_RS03930 or SGC_RS08780) or (SGC_RS03940 or SGC_RS08770) or (SGC_RS03925 or SGC_RS08775) or (SGC_RS08755 or SGC_RS03945)

14. L-alanylglycine transport via ABC system (ALAGLYabc)
   L-alanylglycine [extracellular space] + ATP [cytosol] + H2O [cytosol] => ADP [cytosol] + L-alanylglycine [cytosol] + H+ [cytosol] + phosphate [cytosol]
   Genes: (SGC_RS03930 or SGC_RS08780) or (SGC_RS03940 or SGC_RS08770) or (SGC_RS03925 or SGC_RS08775) or (SGC_RS03945 or SGC_RS08755)

15. L-alanyl-L-histidine transport via ABC system (ALAHISabc)
   L-alanyl-L-histidine [extracellular space] + ATP [cytosol] + H2O [cytosol] => ADP [cytosol] + L-alanyl-L-histidine [cytosol] + H+ [cytosol] + phosphate [cytosol]
   Genes: (SGC_RS08780 or SGC_RS03930) or (SGC_RS08770 or SGC_RS03940) or (SGC_RS03925 or SGC_RS08775) or (SGC_RS08755 or SGC_RS03945)

16. L-alanyl-L-leucine transport via ABC system (ALALEUabc)
   L-alanyl-L-leucine [extracellular space] + ATP [cytosol] + H2O [cytosol] => ADP [cytosol] + L-alanyl-L-leucine [cytosol] + H+ [cytosol] + phosphate [cytosol]
   Genes: (SGC_RS08780 or SGC_RS03930) or (SGC_RS03940 or SGC_RS08770) or (SGC_RS08775 or SGC_RS03925) or (SGC_RS03945 or SGC_RS08755)

17. Transport of Alanine via Pat4 (ALAPAT4te)
   L-alanine [extracellular space] <=> L-alanine [cytosol]
   Genes: 1157431.3.173.peg or 1157431.3.319.peg or 1157431.3.2250.peg

18. L-alanyl-L-threonine transport via ABC system (ALATHRabc)
   L-alanyl-L-threonine [extracellular space] + ATP [cytosol] + H2O [cytosol] => ADP [cytosol] + L-alanyl-L-threonine [cytosol] + H+ [cytosol] + phosphate [cytosol]
   Genes: (SGC_RS03930 or SGC_RS08780) or (SGC_RS03940 or SGC_RS08770) or (SGC_RS03925 or SGC_RS08775) or (SGC_RS03945 or SGC_RS08755)

19. arbutin transport via PEP:Pyr PTS (ARBTpts)
   Arbutin [extracellular space] + Phosphoenolpyruvate [cytosol] => Arbutin 6-phosphate [cytosol] + Pyruvate [cytosol]
   Genes: SGC_RS15710 and (SGC_RS05890 or SGC_RS13590) and (SGC_RS05890 or SGC_RS13590) and (SGC_RS13590 or SGC_RS05890) and unknown gene

20. L-arabinose transport via ABC system (ARBabc), EC 3.6.3.17
   L-arabinose [extracellular space] + ATP [cytosol] + H2O [cytosol] => ADP [cytosol] + L-arabinose [cytosol] + H+ [cytosol] + phosphate [cytosol]
   Genes: (SGC_RS09300 and SGC_RS09305 and SGC_RS09310) or SGC_RS08830 or SGC_RS10505 or SGC_RS10500 or SGC_RS10495

21. L-arabinose transport via proton symport (ARBt2r)
   L-arabinose [extracellular space] + H+ [extracellular space] <=> L-arabinose [cytosol] + H+ [cytosol]
   Genes: SGC_RS08465

22. L arginine transport in via proton symport (ARGt2)
   L-arginine [extracellular space] + H+ [extracellular space] => L-arginine [cytosol] + H+ [cytosol]

23. Y+Lat2 Utilized Transport (r1667)
   L-arginine [extracellular space] + Ornithine [cytosol] <=> L-arginine [cytosol] + Ornithine [extracellular space]
   Genes: 1157431.3.1514.peg or 1157431.3.2239.peg or 1157431.3.2311.peg

24. arsenobetaine transport in via ABC system (ARSENBabc)
   Arsenobetaine [extracellular space] + ATP [cytosol] + H2O [cytosol] => ADP [cytosol] + Arsenobetaine [cytosol] + H+ [cytosol] + phosphate [cytosol]
   Genes: SGC_RS08265 and SGC_RS08270 and SGC_RS08270

25. Biotin transport via ABC system (BTNabc)
   ATP [cytosol] + Biotin [extracellular space] + H2O [cytosol] => ADP [cytosol] + Biotin [cytosol] + H+ [cytosol] + phosphate [cytosol]
   Genes: 1157431.3.150_16.peg

26. Calcium transport via proton antiport, irreversible (CAt4i)
   calcium(2+) [extracellular space] + H+ [cytosol] => calcium(2+) [cytosol] + H+ [extracellular space]

27. cadmium transport out via ABC system (CD2abc1), EC 3.6.3.3, 3.6.3.46
   ATP [cytosol] + Cadmium [cytosol] + H2O [cytosol] => ADP [cytosol] + Cadmium [extracellular space] + H+ [cytosol] + phosphate [cytosol]
   Genes: SGC_RS06495 or SGC_RS13345 or SGC_RS13320 or SGC_RS15850 or SGC_RS13315 or SGC_RS10355

28. cadmium transport out via antiport, reversible (CD2t6r)
   Cadmium [cytosol] + H+ [extracellular space] + potassium [extracellular space] <=> Cadmium [extracellular space] + H+ [cytosol] + potassium [cytosol]
   Genes: SGC_RS15605

29. potassium transport via uniport reversible (facilitated diffusion) (Kt1r)
   potassium [extracellular space] <=> potassium [cytosol]

30. potassium proton antiporter irreversible (Kt3)
   H+ [extracellular space] + potassium [cytosol] => H+ [cytosol] + potassium [extracellular space]
   Genes: (SGC_RS14035 or SGC_RS08610) or SGC_RS15585

31. Zinc transport out via antiport (ZN2t4)
   H+ [extracellular space] + potassium [extracellular space] + Zinc [cytosol] <=> H+ [cytosol] + potassium [cytosol] + Zinc [extracellular space]
   Genes: SGC_RS15605

32. zinc transport via ABC system (ZNabc), EC 3.6.3.5
   ATP [cytosol] + H2O [cytosol] + Zinc [extracellular space] => ADP [cytosol] + H+ [cytosol] + phosphate [cytosol] + Zinc [cytosol]
   Genes: SGC_RS07560 and SGC_RS07555 and SGC_RS07565

33. cellobiose transport via PEPPyr PTS (CELBpts)
   cellobiose [extracellular space] + Phosphoenolpyruvate [cytosol] => 6-Phospho-beta-D-glucosyl-(1,4)-D-glucose [cytosol] + Pyruvate [cytosol]
   Genes: ((SGC_RS09265 or SGC_RS06780 or SGC_RS15350 or SGC_RS04805) and (SGC_RS08360 or SGC_RS11255 or SGC_RS06775 or SGC_RS15355 or SGC_RS04810 or SGC_RS04790 or SGC_RS09275 or SGC_RS04785 or SGC_RS11340)) or (SGC_RS15345 or SGC_RS06770 or SGC_RS13770 or SGC_RS09255 or SGC_RS04800)

34. L-cysteinylglycine transport via ABC system (CGLYabc)
   ATP [cytosol] + L-cysteinylglycine [extracellular space] + H2O [cytosol] => ADP [cytosol] + L-cysteinylglycine [cytosol] + H+ [cytosol] + phosphate [cytosol]
   Genes: (SGC_RS03930 or SGC_RS08780) or (SGC_RS03940 or SGC_RS08770) or (SGC_RS08775 or SGC_RS03925) or (SGC_RS03945 or SGC_RS08755)

35. choline transport via ABC system (CHLabc)
   ATP [cytosol] + Choline [extracellular space] + H2O [cytosol] => ADP [cytosol] + Choline [cytosol] + H+ [cytosol] + phosphate [cytosol]
   Genes: SGC_RS04375 and SGC_RS04370 and SGC_RS04365 and SGC_RS04360

36. choline transport via proton symport, reversible (CHLt2r)
   Choline [extracellular space] + H+ [extracellular space] <=> Choline [cytosol] + H+ [cytosol]
   Genes: SGC_RS08620

37. Choline ABC transport (CHOLabc)
   ATP [cytosol] + Choline sulfate [extracellular space] + H2O [cytosol] => ADP [cytosol] + Choline sulfate [cytosol] + H+ [cytosol] + phosphate [cytosol]
   Genes: SGC_RS04360 and SGC_RS04370 and SGC_RS04365 and SGC_RS04375

38. CO2 Transporter via Diffusion (CO2t)
   CO2 [extracellular space] <=> CO2 [cytosol]

39. cobalt transport in/out via permease (no H+) (COBALTt5)
   Co2+ [cytosol] <=> Co2+ [extracellular space]
   Genes: SGC_RS15220

40. L-carnitine transport via ABC system (CRNabc)
   ATP [cytosol] + L-Carnitine [extracellular space] + H2O [cytosol] => ADP [cytosol] + L-Carnitine [cytosol] + H+ [cytosol] + phosphate [cytosol]
   Genes: SGC_RS04365 and SGC_RS04370 and SGC_RS04360 and SGC_RS04375

41. Crotono-betaine ABC transport (CTBTabc)
   ATP [cytosol] + crotonobetaine [extracellular space] + H2O [cytosol] => ADP [cytosol] + crotonobetaine [cytosol] + H+ [cytosol] + phosphate [cytosol]
   Genes: SGC_RS08265 and SGC_RS08270 and SGC_RS08270

42. D-Alanine Transport via Proton Symport (DALAt2r)
   D-alanine [extracellular space] + H+ [extracellular space] <=> D-alanine [cytosol] + H+ [cytosol]
   Genes: SGC_RS04175 or (unknown gene and SGC_RS04175)

43. Gemcitabine (2,2-difluorodeoxycytidine) Purine nucleoside ABC transporter (DFDCYTDabc)
   ATP [cytosol] + Gemcitabine [extracellular space] + H2O [cytosol] => ADP [cytosol] + Gemcitabine [cytosol] + H+ [cytosol] + phosphate [cytosol]

44. 2,2-Difluorodeoxyuridine export (DFDURIte)
   2,2-Difluorodeoxyuridine [cytosol] => 2,2-Difluorodeoxyuridine [extracellular space]

45. L-Dopa/Dopamine antiport (DOPA34DHPHEt)
   L-dopa [extracellular space] + Dopamine [cytosol] <=> L-dopa [cytosol] + Dopamine [extracellular space]
   Genes: 1157431.3.318.peg or 1157431.3.362.peg

46. L-Dopa/Dopamine antiport via Na+ and proton (DOPA34DHPHEt6)
   L-dopa [extracellular space] + Dopamine [cytosol] + H+ [cytosol] + Sodium [extracellular space] <=> L-dopa [cytosol] + Dopamine [extracellular space] + H+ [extracellular space] + Sodium [cytosol]
   Genes: 1157431.3.363.peg

47. Deoxyribose transport via ABC system (DRIBabc)
   ATP [cytosol] + 2-deoxy-D-ribose [extracellular space] + H2O [cytosol] => ADP [cytosol] + 2-deoxy-D-ribose [cytosol] + H+ [cytosol] + phosphate [cytosol]
   Genes: unknown genes and SGC_RS05275 and unknown gene

48. d_Serine transport via proton symport (DSERt2r)
   H+ [extracellular space] + D-serine [extracellular space] <=> H+ [cytosol] + D-serine [cytosol]
   Genes: SGC_RS04175

49. D-Lactate Transport via Proton Symport (D_LACt2)
   H+ [extracellular space] + D-lactate [extracellular space] <=> H+ [cytosol] + D-lactate [cytosol]

50. ethanol reversible transport via proton symport (ETOHt2r)
   Ethanol [extracellular space] + H+ [extracellular space] <=> Ethanol [cytosol] + H+ [cytosol]

51. iron (II) transport via ABC system (FE2abc)
   ATP [cytosol] + Fe2+ [extracellular space] + H2O [cytosol] => ADP [cytosol] + Fe2+ [cytosol] + H+ [cytosol] + phosphate [cytosol]
   Genes: SGC_RS08250

52. iron (III) transport via ABC system (FE3abc), EC 3.6.3.30
   ATP [cytosol] + Fe3+ [extracellular space] + H2O [cytosol] => ADP [cytosol] + Fe3+ [cytosol] + H+ [cytosol] + phosphate [cytosol]

53. Ferrichrome transport via ABC module (FECRMabc)
   ATP [cytosol] + Ferrichrome [extracellular space] + H2O [cytosol] => ADP [cytosol] + Ferrichrome [cytosol] + H+ [cytosol] + phosphate [cytosol]
   Genes: SGC_RS04000 and SGC_RS03985 and SGC_RS03995

54. formate transport in via proton symport (FORt2r)
   Formate [extracellular space] + H+ [extracellular space] <=> Formate [cytosol] + H+ [cytosol]
   Genes: SGC_RS04080

55. D-fructose transport via PEP:Pyr PTS (FRUpts)
   D-Fructose [extracellular space] + Phosphoenolpyruvate [cytosol] => D-Fructose 1-phosphate [cytosol] + Pyruvate [cytosol]
   Genes: (SGC_RS12225 or SGC_RS14800) and unknown gene and (SGC_RS12225 or SGC_RS14800) and SGC_RS15710 and (SGC_RS12225 or SGC_RS14800)

56. Transport of D-Fructose via Uniport (FRUt1r)
   D-Fructose [extracellular space] <=> D-Fructose [cytosol]

57. Galactitol transport via PEP:Pyr PTS (GALTpts)
   galactitol [extracellular space] + Phosphoenolpyruvate [cytosol] => Galactitol 1-phosphate [cytosol] + Pyruvate [cytosol]
   Genes: unknown genes and SGC_RS15710

58. D-galactose transport via ABC system (GALabc), EC 3.6.3.17
   ATP [cytosol] + D-Galactose [extracellular space] + H2O [cytosol] => ADP [cytosol] + D-Galactose [cytosol] + H+ [cytosol] + phosphate [cytosol]

59. Galactose Transport (Uniport) (GALt1r)
   D-Galactose [extracellular space] <=> D-Galactose [cytosol]

60. D-Galactose Transport via Proton Symport (GALt2_2i)
   D-Galactose [extracellular space] + 2 H+ [extracellular space] => D-Galactose [cytosol] + 2 H+ [cytosol]
   Genes: SGC_RS08465

61. D-glucosamine transport via PEP:Pyr PTS (GAMpts)
   D-Glucosamine [extracellular space] + Phosphoenolpyruvate [cytosol] => D-Glucosamine 6-phosphate [cytosol] + Pyruvate [cytosol]
   Genes: unknown gene and SGC_RS15710

62. gbbtn[c] ABC transport (GBBTNabc)
   ATP [cytosol] + gamma-butyrobetaine [extracellular space] + H2O [cytosol] => ADP [cytosol] + gamma-butyrobetaine [cytosol] + H+ [cytosol] + phosphate [cytosol]
   Genes: SGC_RS08265 and SGC_RS08270 and SGC_RS08270

63. D-glucose transport via ABC system (GLCabc), EC 3.6.3.17
   ATP [cytosol] + D-glucose [extracellular space] + H2O [cytosol] => ADP [cytosol] + D-glucose [cytosol] + H+ [cytosol] + phosphate [cytosol]
   Genes: (SGC_RS09300 and SGC_RS09305 and SGC_RS09310) or SGC_RS08830

64. D-glucose transport via PEP:Pyr PTS (GLCpts)
   D-glucose [extracellular space] + Phosphoenolpyruvate [cytosol] => D-Glucose 6-phosphate [cytosol] + Pyruvate [cytosol]
   Genes: unknown genes and SGC_RS15710) or (SGC_RS05110 and SGC_RS05110)

65. L-glutamine transport via ABC system (GLNabc), EC 3.6.3.21
   ATP [cytosol] + L-glutamine [extracellular space] + H2O [cytosol] => ADP [cytosol] + L-glutamine [cytosol] + H+ [cytosol] + phosphate [cytosol]
   Genes: SGC_RS12370 and unknown gene and SGC_RS10180

66. 4-aminobutyrate/glutamate antiport (GLUABUTt7)
   4-Aminobutanoate [cytosol] + L-glutamate [extracellular space] <=> 4-Aminobutanoate [extracellular space] + L-glutamate [cytosol]
   Genes: SGC_RS11575

67. Glycyl-L-asparagine transport via ABC system (GLYASNabc)
   ATP [cytosol] + Glycyl-L-asparagine [extracellular space] + H2O [cytosol] => ADP [cytosol] + Glycyl-L-asparagine [cytosol] + H+ [cytosol] + phosphate [cytosol]
   Genes: (SGC_RS03930 or SGC_RS08780) or (SGC_RS08770 or SGC_RS03940) or (SGC_RS08775 or SGC_RS03925) or (SGC_RS03945 or SGC_RS08755)

68. Glycyl-L-aspartate transport via ABC system (GLYASPabc)
   ATP [cytosol] + Glycyl-L-aspartate [extracellular space] + H2O [cytosol] => ADP [cytosol] + Glycyl-L-aspartate [cytosol] + H+ [cytosol] + phosphate [cytosol]
   Genes: (SGC_RS08780 or SGC_RS03930) or (SGC_RS03940 or SGC_RS08770) or (SGC_RS08775 or SGC_RS03925) or (SGC_RS08755 or SGC_RS03945)

69. Glycine betaine transport via ABC system (GLYBabc)
   ATP [cytosol] + glycine betaine [extracellular space] + H2O [cytosol] => ADP [cytosol] + glycine betaine [cytosol] + H+ [cytosol] + phosphate [cytosol]
   Genes: (SGC_RS08270 and SGC_RS08265 and SGC_RS08270) or SGC_RS10775 or SGC_RS10780 or SGC_RS08265

70. Gly-Cys ABC transporter (GLYCYSabc)
   ATP [cytosol] + Gly-Cys [extracellular space] + H2O [cytosol] => ADP [cytosol] + Gly-Cys [cytosol] + H+ [cytosol] + phosphate [cytosol]
   Genes: (SGC_RS03930 or SGC_RS08780) or (SGC_RS08770 or SGC_RS03940) or (SGC_RS08775 or SGC_RS03925) or (SGC_RS08755 or SGC_RS03945)

71. Glycerol Transport via Channel (GLYCt)
   Glycerol [cytosol] <=> Glycerol [extracellular space]
   Genes: SGC_RS04035 or SGC_RS04950

72. Glycyl-L-glutamine transport via ABC system (GLYGLNabc)
   ATP [cytosol] + Glycyl-L-glutamine [extracellular space] + H2O [cytosol] => ADP [cytosol] + Glycyl-L-glutamine [cytosol] + H+ [cytosol] + phosphate [cytosol]
   Genes: (SGC_RS03930 or SGC_RS08780) or (SGC_RS08770 or SGC_RS03940) or (SGC_RS03925 or SGC_RS08775) or (SGC_RS03945 or SGC_RS08755)

73. Glycyl-L-glutamate transport via ABC system (GLYGLUabc)
   ATP [cytosol] + Glycyl-L-glutamate [extracellular space] + H2O [cytosol] => ADP [cytosol] + Glycyl-L-glutamate [cytosol] + H+ [cytosol] + phosphate [cytosol]
   Genes: (SGC_RS08780 or SGC_RS03930) or (SGC_RS08770 or SGC_RS03940) or (SGC_RS03925 or SGC_RS08775) or (SGC_RS03945 or SGC_RS08755)

74. Transport of Glycylleucine by the Apical Pept1 Amino Acid Transporters (GLYLEUPEPT1tc)
   Glycylleucine [extracellular space] + H+ [extracellular space] => Glycylleucine [cytosol] + H+ [cytosol]
   Genes: (SGC_RS03930 or SGC_RS08780) or (SGC_RS03940 or SGC_RS08770) or (SGC_RS08775 or SGC_RS03925) or (SGC_RS03945 or SGC_RS08755)

75. Glycyl-L-methionine transport via ABC system (GLYMETabc)
   ATP [cytosol] + Glycyl-L-methionine [extracellular space] + H2O [cytosol] => ADP [cytosol] + Glycyl-L-methionine [cytosol] + H+ [cytosol] + phosphate [cytosol]
   Genes: (SGC_RS08780 or SGC_RS03930) or (SGC_RS08770 or SGC_RS03940) or (SGC_RS03925 or SGC_RS08775) or (SGC_RS08755 or SGC_RS03945)

76. Glycyl-L-phenylalanine transport via ABC system (GLYPHEabc)
   ATP [cytosol] + Glycylphenylalanine [extracellular space] + H2O [cytosol] => ADP [cytosol] + Glycylphenylalanine [cytosol] + H+ [cytosol] + phosphate [cytosol]
   Genes: (SGC_RS08780 or SGC_RS03930) or (SGC_RS08770 or SGC_RS03940) or (SGC_RS03925 or SGC_RS08775) or (SGC_RS08755 or SGC_RS03945)

77. Glycyl-L-proline transport via ABC system (GLYPROabc)
   ATP [cytosol] + Glycylproline [extracellular space] + H2O [cytosol] => ADP [cytosol] + Glycylproline [cytosol] + H+ [cytosol] + phosphate [cytosol]
   Genes: (SGC_RS08780 or SGC_RS03930) or (SGC_RS08770 or SGC_RS03940) or (SGC_RS03925 or SGC_RS08775) or (SGC_RS03945 or SGC_RS08755)

78. Glycyl-L-tyrosine transport via ABC system (GLYTYRabc)
   ATP [cytosol] + Glycyl-L-tyrosine [extracellular space] + H2O [cytosol] => ADP [cytosol] + Glycyl-L-tyrosine [cytosol] + H+ [cytosol] + phosphate [cytosol]
   Genes: (SGC_RS08780 or SGC_RS03930) or (SGC_RS03940 or SGC_RS08770) or (SGC_RS03925 or SGC_RS08775) or (SGC_RS03945 or SGC_RS08755)

79. Glycine Reversible Transport via Proton Symport (GLYt2r)
   Glycine [extracellular space] + H+ [extracellular space] <=> Glycine [cytosol] + H+ [cytosol]
   Genes: 1157431.3.173_7.peg or 1157431.3.2250_7.peg or 1157431.3.319_7.peg

80. H2O Transport via Diffusion (H2Ot)
   H2O [extracellular space] <=> H2O [cytosol]

81. Heme transport via ABC system (HEMEti), EC 3.6.3.41
   ATP [cytosol] + H2O [cytosol] + Protoheme [extracellular space] => ADP [cytosol] + H+ [cytosol] + Protoheme [cytosol] + phosphate [cytosol]

82. Mercury (Hg+2) ABC transporter (HG2abc)
   ATP [cytosol] + H2O [cytosol] + Hg2+ [cytosol] => ADP [cytosol] + H+ [cytosol] + Hg2+ [extracellular space] + phosphate [cytosol]
   Genes: SGC_RS13315 or SGC_RS10355 or SGC_RS15850 or SGC_RS06495 or SGC_RS13345 or SGC_RS13320

83. Transport of L-Histidine by Y+ Transporter (HISCAT1)
   L-histidine [cytosol] <=> L-histidine [extracellular space]
   Genes: 1157431.3.2358_16.peg

84. Hydroxymethylpyrimidine transport via ABC (HMPyrABC)
   4-Amino-5-hydroxymethyl-2-methylpyrimidine [extracellular space] + ATP [cytosol] + H2O [cytosol] => 4-Amino-5-hydroxymethyl-2-methylpyrimidine [cytosol] + ADP [cytosol] + H+ [cytosol] + phosphate [cytosol]
   Genes: 1157431.3.1211.peg

85. Hypoxanthine Transport (HYXNt)
   Hypoxanthine [extracellular space] <=> Hypoxanthine [cytosol]
   Genes: SGC_RS04905 or SGC_RS15880

86. L-isoleucine reversible transport via proton symport (ILEt2r)
   H+ [extracellular space] + L-isoleucine [extracellular space] <=> H+ [cytosol] + L-isoleucine [cytosol]
   Genes: SGC_RS04160 or SGC_RS13535

87. Transport of L-Isoleucine  via Sodium Symport (ILEt4)
   L-isoleucine [extracellular space] + Sodium [extracellular space] => L-isoleucine [cytosol] + Sodium [cytosol]
   Genes: 1157431.3.170_27.peg

88. Lactulose transport via proton symport (LACTLt)
   H+ [extracellular space] + Lactulose [extracellular space] <=> H+ [cytosol] + Lactulose [cytosol]

89. Lactose transport via PEP:Pyr PTS (LACpts), EC 2.8.3.1
   Lactose [extracellular space] + Phosphoenolpyruvate [cytosol] => Lactose 6-phosphate [cytosol] + Pyruvate [cytosol]
   Genes: SGC_RS03575 or SGC_RS03570 or SGC_RS03575

90. L-leucine reversible transport via proton symport (LEUt2r)
   H+ [extracellular space] + L-leucine [extracellular space] <=> H+ [cytosol] + L-leucine [cytosol]
   Genes: SGC_RS13535 or SGC_RS04160

91. Transport of L-Leucine via Sodium Symport (LEUt4)
   L-leucine [extracellular space] + Sodium [extracellular space] => L-leucine [cytosol] + Sodium [cytosol]
   Genes: 1157431.3.170_27.peg

92. L-lysine reversible transport via proton symport (LYSt2r)
   H+ [extracellular space] + L-lysine [extracellular space] <=> H+ [cytosol] + L-lysine [cytosol]
   Genes: 1157431.3.174_25.peg or 1157431.3.175_23_24.peg or 1157431.3.175_23_24.peg

93. L-Lactate Reversible Transport via Proton Symport (L_LACt2r)
   H+ [extracellular space] + L-lactate [extracellular space] <=> H+ [cytosol] + L-lactate [cytosol]

94. maltohexaose transport via ABC system (MALTHXabc)
   ATP [cytosol] + H2O [cytosol] + Maltohexaose [extracellular space] => ADP [cytosol] + H+ [cytosol] + Maltohexaose [cytosol] + phosphate [cytosol]
   Genes: (SGC_RS16755 or SGC_RS09505) or (SGC_RS09510 or SGC_RS08440) or SGC_RS09500

95. Maltotriose transport via ABC system (MALTTRabc), EC 3.6.3
   ATP [cytosol] + H2O [cytosol] + maltotriose [extracellular space] => ADP [cytosol] + H+ [cytosol] + maltotriose [cytosol] + phosphate [cytosol]
   Genes: (SGC_RS09505 or SGC_RS16755) and unknown gene and (SGC_RS08440 or SGC_RS09510) and SGC_RS09500

96. maltose transport via ABC system (MALTabc), EC 3.6.3.19
   ATP [cytosol] + H2O [cytosol] + Maltose [extracellular space] => ADP [cytosol] + H+ [cytosol] + Maltose [cytosol] + phosphate [cytosol]
   Genes: (SGC_RS09305 and SGC_RS09310 and SGC_RS09300) or SGC_RS08830 or ((SGC_RS16755 or SGC_RS09505) and (SGC_RS09510 or SGC_RS08440) and SGC_RS09500)

97. maltose transport via PEP:Pyr PTS (MALTpts)
   Maltose [extracellular space] + Phosphoenolpyruvate [cytosol] => Maltose 6-phosphate [cytosol] + Pyruvate [cytosol]
   Genes: SGC_RS05110 and SGC_RS15710 and unknown gene and SGC_RS05110

98. mannose transport via ABC transporter (MANabc)
   ATP [cytosol] + H2O [cytosol] + D-Mannose [extracellular space] => ADP [cytosol] + H+ [cytosol] + D-Mannose [cytosol] + phosphate [cytosol]

99. D-mannose transport via PEP:Pyr PTS (MANpts)
   D-Mannose [extracellular space] + Phosphoenolpyruvate [cytosol] => D-Mannose 6-phosphate [cytosol] + Pyruvate [cytosol]
   Genes: (SGC_RS08890 or SGC_RS15150) or (unknown gene and (SGC_RS15140 or SGC_RS08875) and (SGC_RS15145 or SGC_RS08885) and (SGC_RS15140 or SGC_RS15135 or SGC_RS08880) and SGC_RS15710)

100. L-methionyl-L-alanine transport via ABC system (METALAabc)
   ATP [cytosol] + H2O [cytosol] + L-methionyl-L-alanine [extracellular space] => ADP [cytosol] + H+ [cytosol] + L-methionyl-L-alanine [cytosol] + phosphate [cytosol]
   Genes: (SGC_RS08780 or SGC_RS03930) or (SGC_RS03940 or SGC_RS08770) or (SGC_RS08775 or SGC_RS03925) or (SGC_RS08755 or SGC_RS03945)

101. D-methionine transport via ABC system (METDabc)
   ATP [cytosol] + H2O [cytosol] + D-Methionine [extracellular space] => ADP [cytosol] + H+ [cytosol] + D-Methionine [cytosol] + phosphate [cytosol]
   Genes: unknown gene and (SGC_RS06015 or SGC_RS05800) and (SGC_RS06010 or SGC_RS05795)

102. L-methionine S-oxide transport via ABC system (METSOX1abc)
   ATP [cytosol] + H2O [cytosol] + L-Methionine Sulfoxide [extracellular space] => ADP [cytosol] + H+ [cytosol] + L-Methionine Sulfoxide [cytosol] + phosphate [cytosol]
   Genes: (SGC_RS05795 or SGC_RS06010) and (SGC_RS06015 or SGC_RS05800) and unknown gene

103. L-methionine R-oxide transport via ABC system (METSOX2abc)
   ATP [cytosol] + H2O [cytosol] + L-methionine-R-sulfoxide [extracellular space] => ADP [cytosol] + H+ [cytosol] + L-methionine-R-sulfoxide [cytosol] + phosphate [cytosol]
   Genes: unknown gene and (SGC_RS06015 or SGC_RS05800) and (SGC_RS05795 or SGC_RS06010)

104. L-methionine transport via ABC system (METabc)
   ATP [cytosol] + H2O [cytosol] + L-methionine [extracellular space] => ADP [cytosol] + H+ [cytosol] + L-methionine [cytosol] + phosphate [cytosol]
   Genes: 1157431.3.2255_25.peg or 1157431.3.2256_24.peg or 1157431.3.2257_23.peg or 1157431.3.2295_25.peg or 1157431.3.2296_24.peg or 1157431.3.2297_23.peg or 1157431.3.439_23.peg

105. Menaquinone Secretion/ Uptake (Menaquinone 8) (MK8t)
   Menaquinone 8 [cytosol] <=> Menaquinone 8 [extracellular space]

106. mannitol transport via PEP:Pyr PTS (MNLpts)
   D-Mannitol [extracellular space] + Phosphoenolpyruvate [cytosol] => D-Mannitol 1-phosphate [cytosol] + Pyruvate [cytosol]
   Genes: unknown gene and (SGC_RS08585 or SGC_RS08560) and (SGC_RS08570 or SGC_RS08590) and SGC_RS15710 and (SGC_RS08585 or SGC_RS08560)

107. manganese transport via ABC system (MNabc), EC 3.6.3.35
   ATP [cytosol] + H2O [cytosol] + Mn2+ [extracellular space] => ADP [cytosol] + H+ [cytosol] + Mn2+ [cytosol] + phosphate [cytosol]
   Genes: unknown gene and SGC_RS06310 and SGC_RS06305 and SGC_RS06300

108. manganese transport in via proton symport (MNt2)
   H+ [extracellular space] + Mn2+ [extracellular space] => H+ [cytosol] + Mn2+ [cytosol]
   Genes: SGC_RS13615

109. Menaquinone 7 secretion (MQN7te)
   Menaquinone 7 [cytosol] => Menaquinone 7 [extracellular space]

110. Nicotinic acid transport in via ABC transporter (NACabc)
   ATP [cytosol] + H2O [cytosol] + Nicotinate [extracellular space] => ADP [cytosol] + H+ [cytosol] + Nicotinate [cytosol] + phosphate [cytosol]
   Genes: 1157431.3.773.peg

111. Sodium Proton Antiporter (H:Na Is 1:1) (NAt3_1)
   H+ [extracellular space] + Sodium [cytosol] <=> H+ [cytosol] + Sodium [extracellular space]
   Genes: (SGC_RS10985 or SGC_RS11515) or (unknown gene and (SGC_RS11515 or SGC_RS10985))

112. Transport of Ammonium ion (NH4tb), EC 3.2.1.18
   Ammonium [extracellular space] <=> Ammonium [cytosol]

113. O2 transport in via diffusion (O2t5i)
   O2 [extracellular space] => O2 [cytosol]

114. Lead (Pb+2) ABC transporter (PBt)
   ATP [cytosol] + H2O [cytosol] + Lead [cytosol] => ADP [cytosol] + H+ [cytosol] + Lead [extracellular space] + phosphate [cytosol]
   Genes: SGC_RS06495 or SGC_RS13345 or SGC_RS13320 or SGC_RS15850 or SGC_RS13315 or SGC_RS10355

115. phosphate transport via ABC system (PIabc), EC 3.6.3.27
   ATP [cytosol] + H2O [cytosol] + phosphate [extracellular space] => ADP [cytosol] + H+ [cytosol] + 2 phosphate [cytosol]
   Genes: SGC_RS13720 and SGC_RS13715 and (SGC_RS13705 or SGC_RS13710) and (SGC_RS13725 or SGC_RS13200)

116. Pantothenate transport via ECF transporter (PNTOabc)
   ATP [cytosol] + H2O [cytosol] + (R)-Pantothenate [extracellular space] => ADP [cytosol] + H+ [cytosol] + phosphate [cytosol] + (R)-Pantothenate [cytosol]
   Genes: 1157431.3.1266.peg or 1157431.3.2202.peg

117. L-proline transport via ABC system (PROabc)
   ATP [cytosol] + H2O [cytosol] + L-proline [extracellular space] => ADP [cytosol] + H+ [cytosol] + phosphate [cytosol] + L-proline [cytosol]
   Genes: SGC_RS10775 or SGC_RS10780

118. Putrescine-ABC transport (PTRCabc), EC 3.6.3.31
   ATP [cytosol] + H2O [cytosol] + Putrescine [extracellular space] => ADP [cytosol] + H+ [cytosol] + phosphate [cytosol] + Putrescine [cytosol]
   Genes: unknown gene and SGC_RS05520 and SGC_RS05515 and SGC_RS05525 and SGC_RS05530 and unknown genes

119. Ubiquinone-8 uptake via ABC transporter (Q8abc)
   ATP [cytosol] + H2O [cytosol] + Ubiquinone-8 [extracellular space] => ADP [cytosol] + H+ [cytosol] + phosphate [cytosol] + Ubiquinone-8 [cytosol]

120. riboflavin transport in via proton symport reversible (RIBFLVt2r)
   H+ [extracellular space] + Riboflavin [extracellular space] <=> H+ [cytosol] + Riboflavin [cytosol]
   Genes: SGC_RS11085

121. Riboflavin Transport (ATP Dependent) (RIBFLVt3)
   ATP [cytosol] + H2O [cytosol] + Riboflavin [extracellular space] => ADP [cytosol] + H+ [cytosol] + phosphate [cytosol] + Riboflavin [cytosol]
   Genes: 1157431.3.1517.peg

122. salicin transport via PEP:Pyr PTS (SALCpts)
   Phosphoenolpyruvate [cytosol] + Salicin [extracellular space] => Pyruvate [cytosol] + Salicin 6-phosphate [cytosol]
   Genes: unknown gene and (SGC_RS13590 or SGC_RS05890) and (SGC_RS13590 or SGC_RS05890) and (SGC_RS13590 or SGC_RS05890) and SGC_RS15710

123. D sorbitol transport via PEPPyr PTS (SBTpts)
   Phosphoenolpyruvate [cytosol] + D-glucitol [extracellular space] => Pyruvate [cytosol] + D-Sorbitol 6-phosphate [cytosol]
   Genes: unknown gene and (SGC_RS11790 or SGC_RS08510) and SGC_RS11800 and SGC_RS11795 and SGC_RS15710

124. L-serine reversible transport via proton symport (SERt2r)
   H+ [extracellular space] + L-serine [extracellular space] <=> H+ [cytosol] + L-serine [cytosol]
   Genes: SGC_RS04175

125. Siroheme transport via ABC system (SHEMEabc)
   ATP [cytosol] + H2O [cytosol] + Siroheme [extracellular space] => ADP [cytosol] + H+ [cytosol] + phosphate [cytosol] + Siroheme [cytosol]

126. sulfate transport in via proton symport (SO4t2)
   H+ [extracellular space] + sulfate [extracellular space] <=> H+ [cytosol] + sulfate [cytosol]
   Genes: SGC_RS14990

127. spermidine transport via ABC system (SPMDabc), EC 3.6.3.31
   ATP [cytosol] + H2O [cytosol] + Spermidine [extracellular space] => ADP [cytosol] + H+ [cytosol] + phosphate [cytosol] + Spermidine [cytosol]
   Genes: SGC_RS05530 and unknown genes and SGC_RS05520 and unknown gene and SGC_RS05515 and SGC_RS05525

128. succinate transport via proton symport (SUCCt2r)
   H+ [extracellular space] + Succinate [extracellular space] <=> H+ [cytosol] + Succinate [cytosol]

129. sucrose transport via PEP:Pyr PTS (SUCpts), EC 2.7.1.69
   Phosphoenolpyruvate [cytosol] + Sucrose [extracellular space] => Pyruvate [cytosol] + Sucrose 6-phosphate [cytosol]
   Genes: SGC_RS06730 and SGC_RS06730 and SGC_RS15710 and unknown gene

130. thiamine transport via ABC system (THMabc)
   ATP [cytosol] + H2O [cytosol] + Thiamin [extracellular space] => ADP [cytosol] + H+ [cytosol] + phosphate [cytosol] + Thiamin [cytosol]
   Genes: 1157431.3.1448_25.peg or 1157431.3.1449_23.peg or 1157431.3.1450_24.peg

131. L-threonine reversible transport via proton symport (THRt2r)
   H+ [extracellular space] + L-threonine [extracellular space] <=> H+ [cytosol] + L-threonine [cytosol]

132. trehalose transport via PEP:Pyr PTS (TREpts), EC 2.7.1.69
   Phosphoenolpyruvate [cytosol] + Trehalose [extracellular space] => Pyruvate [cytosol] + alpha,alpha-Trehalose 6-phosphate [cytosol]
   Genes: unknown gene and SGC_RS04120 and SGC_RS15710 and SGC_RS04120

133. L-tryptophan reversible transport via proton symport (TRPt2r)
   H+ [extracellular space] + L-tryptophan [extracellular space] <=> H+ [cytosol] + L-tryptophan [cytosol]

134. Tyramine transport in via proton symport reversible (TYMt2r)
   H+ [extracellular space] + Tyramine [extracellular space] <=> H+ [cytosol] + Tyramine [cytosol]

135. L-tyrosine reversible transport via proton symport (TYRt2r)
   H+ [extracellular space] + L-tyrosine [extracellular space] <=> H+ [cytosol] + L-tyrosine [cytosol]
   Genes: 1157431.3.318.peg or 1157431.3.362.peg

136. uracil transport in via proton symport (URAt2)
   H+ [extracellular space] + uracil [extracellular space] => H+ [cytosol] + uracil [cytosol]
   Genes: SGC_RS09845

137. L-valine reversible transport via proton symport (VALt2r)
   H+ [extracellular space] + L-valine [extracellular space] <=> H+ [cytosol] + L-valine [cytosol]
   Genes: SGC_RS04160 or SGC_RS13535

138. L-Valine Transport in via Sodium Symport (VALt4)
   Sodium [extracellular space] + L-valine [extracellular space] => Sodium [cytosol] + L-valine [cytosol]
   Genes: 1157431.3.170_27.peg

139. xanthine transport in via proton symport (XANt2)
   H+ [extracellular space] + Xanthine [extracellular space] => H+ [cytosol] + Xanthine [cytosol]
   Genes: 1157431.3.1417.peg

140. D-Xylose Reversible Transport (XYLt)
   aldehydo-D-xylose [extracellular space] <=> aldehydo-D-xylose [cytosol]
   Genes: SGC_RS08465

141. Major Facilitator(MFS) TCDB:2.A.1.14.6 (r2137)
   Chloride [extracellular space] <=> Chloride [cytosol]
   Genes: SGC_RS13415

142. Transport of 1,4-Dihydroxy-2-naphthoate, hypothetical reaction (tDHNA)
   1,4-Dihydroxy-2-naphthoate [extracellular space] <=> 1,4-Dihydroxy-2-naphthoate [cytosol]

143. Copper transport via ABC system (Cuabc), EC 3.6.3.4
   ATP [cytosol] + Cu2+ [extracellular space] + H2O [cytosol] => ADP [cytosol] + Cu2+ [cytosol] + H+ [cytosol] + phosphate [cytosol]
   Genes: SGC_RS10355 or SGC_RS13315 or SGC_RS15850 or SGC_RS06515 or SGC_RS13345 or SGC_RS06495 or SGC_RS13320

144. Copper export via ATPase (Cut1), EC 3.6.3, 3.6.3.4
   ATP [cytosol] + Cu2+ [cytosol] + H2O [cytosol] => ADP [cytosol] + Cu2+ [extracellular space] + H+ [cytosol] + phosphate [cytosol]
   Genes: SGC_RS13315 or SGC_RS10355 or SGC_RS15850 or SGC_RS06515 or SGC_RS13345 or SGC_RS06495 or SGC_RS13320

145. Folate Transport by ABCa11 (FOLABCCte)
   ATP [cytosol] + Folate [cytosol] + H2O [cytosol] => ADP [cytosol] + Folate [extracellular space] + H+ [cytosol] + phosphate [cytosol]
   Genes: 1157431.3.103_27.peg or 1157431.3.104_27.peg or 1157431.3.105_26.peg or 1157431.3.1482_25.peg or 1157431.3.1484_25.peg or 1157431.3.776_25.peg

146. Folate Transport via Proton Symport (FOLt)
   Folate [extracellular space] + H+ [extracellular space] <=> Folate [cytosol] + H+ [cytosol]

147. magnesium transport via ABC system (MG2abc), EC 3.6.3.2
   ATP [cytosol] + H2O [cytosol] + magnesium [extracellular space] => ADP [cytosol] + H+ [cytosol] + magnesium [cytosol] + phosphate [cytosol]

148. magnesium transport in/out via permease (no H+) (MGt5)
   magnesium [cytosol] <=> magnesium [extracellular space]
   Genes: SGC_RS15220

149. D-ribose transport out via ABC system (RIBABCte)
   ATP [cytosol] + H2O [cytosol] + D-ribose [cytosol] => ADP [cytosol] + H+ [cytosol] + phosphate [cytosol] + D-ribose [extracellular space]
   Genes: unknown genes and SGC_RS05275 and unknown gene

150. D-ribose transport via ABC system (RIBabc), EC 3.6.3.17
   ATP [cytosol] + H2O [cytosol] + D-ribose [extracellular space] => ADP [cytosol] + H+ [cytosol] + phosphate [cytosol] + D-ribose [cytosol]
   Genes: unknown gene and SGC_RS05275 and unknown genes